Lysine metabolism in Lactobacillus plantarum subsp. plantarum ATCC 14917
Subsystem of AGORA 1.03 Lactobacillus plantarum subsp. plantarum ATCC 14917, a genome-scale metabolic model of Lactobacillus plantarum subsp. plantarum ATCC 14917. It holds 8 reactions and 9 genes.

reaction | equation | compartment | EC | gene rule | PMID
ACEDIPIT: Acetyl-L,L-diaminopimelate aminotransferase | 2-Oxoglutarate + N6-Acetyl-LL-2,6-diaminoheptanedioate ⇌ N Acetyl L 2 amino 6 oxopimelate + L-glutamate(1-) | cytosol | - | 525338.3.peg.833 or 525338.3.peg.919 | -
AOXHEXCYCL: 6-Amino-2-oxohexanoate cyclation | 6-amino-2-oxohexanoic acid ⇌ 1-piperideine-2-carboxylate + H2O | cytosol | - | - | -
DAPDAi: N-acetyl-L,L-diaminopimelate deacetylase irreversible | H2O + N6-Acetyl-LL-2,6-diaminoheptanedioate → LL-2,6-Diaminoheptanedioate + acetate | cytosol | - | 525338.3.peg.1217 or 525338.3.peg.3001 | -
DAPE: diaminopimelate epimerase | LL-2,6-Diaminoheptanedioate ⇌ meso-2,6-Diaminoheptanedioate | cytosol | 5.1.1.7 | 525338.3.peg.1845 | -
DAPDC: diaminopimelate decarboxylase | meso-2,6-Diaminoheptanedioate + H+ → CO2 + L-lysinium(1+) | cytosol | 4.1.1.20 | 525338.3.peg.2344 | -
DHDPS: dihydrodipicolinate synthase | L-Aspartate 4-semialdehyde + pyruvate → 2,3-Dihydrodipicolinate + 2 H2O + H+ | cytosol | - | 525338.3.peg.2002 or 525338.3.peg.832 | -
DHDPRy: dihydrodipicolinate reductase (NADPH) | 2,3-Dihydrodipicolinate + H+ + NADPH → NADP+ + 2,3,4,5-Tetrahydrodipicolinate | cytosol | 1.3.1.26 | 525338.3.peg.2212 | -
L2A6ODs: L-2-Amino-6-oxopimelate conversion to 2,3,4,5-Tetrahydrodipicolinate (spontaneous) | L-2-Amino-6-oxopimelate → H2O + H+ + 2,3,4,5-Tetrahydrodipicolinate | cytosol | - | - | -